Cardiolipin Biosynthesis CL(i-14:0/16:0/i-18:0/19:0) (PW321441)

Organism: Mus musculus
Category: Metabolic
Propagated by homology from PW237579

Summary:
Cardiolipin (CL) is an important component of the inner mitochondrial membrane where it constitutes about 20% of the total lipid composition. It is essential for the optimal function of numerous enzymes that are involved in mitochondrial energy metabolism (Wikipedia). Cardiolipin biosynthesis occurs mainly in the mitochondria, but there also exists an alternative synthesis route for CDP-diacylglycerol that takes place in the endoplasmic reticulum. This second route may supplement this pathway. All membrane-localized enzymes are coloured dark green in the image. First, dihydroxyacetone phosphate (or glycerone phosphate) from glycolysis is used by the cytosolic enzyme glycerol-3-phosphate dehydrogenase [NAD(+)] to synthesize sn-glycerol 3-phosphate. Second, the mitochondrial outer membrane enzyme glycerol-3-phosphate acyltransferase esterifies an acyl-group to the sn-1 position of sn-glycerol 3-phosphate to form 1-acyl-sn-glycerol 3-phosphate (lysophosphatidic acid or LPA). Third, the enzyme 1-acyl-sn-glycerol-3-phosphate acyltransferase converts LPA into phosphatidic acid (PA or 1,2-diacyl-sn-glycerol 3-phosphate) by esterifying an acyl-group to the sn-2 position of the glycerol backbone. PA is then transferred to the inner mitochondrial membrane to continue cardiolipin synthesis. Fourth, magnesium-dependent phosphatidate cytidylyltransferase catalyzes the conversion of PA into CDP-diacylglycerol. Fifth, CDP-diacylglycerol--glycerol-3-phosphate 3-phosphatidyltransferase synthesizes phosphatidylglycerophosphate (PGP). Sixth, phosphatidylglycerophosphatase and protein-tyrosine phosphatase dephosphorylates PGP to form phosphatidylglycerol (PG). Last, cardiolipin synthase catalyzes the synthesis of cardiolipin by transferring a phosphatidyl group from a second CDP-diacylglycerol to PG. It requires a divalent metal cation cofactor.

Reactions among these elements:
1. Dihydroxyacetone phosphate + NADH => Glycerol 3-phosphate + NAD; catalysed by Glycerol-3-phosphate dehydrogenase [NAD(+)], cytoplasmic (Gpd1)
2. Isotetradecanoyl-CoA + Glycerol 3-phosphate => Coenzyme A + LysoPA(i-14:0/0:0); catalysed by Glycerol-3-phosphate acyltransferase

Proteins:
Glycerol-3-phosphate dehydrogenase [NAD(+)], cytoplasmic (Gpd1, P13707); Glycerol-3-phosphate dehydrogenase [NAD(+)], cytoplasmic (Gpd1, Q5DTS5); 1-Acyl-sn-glycerol-3-phosphate acyltransferase epsilon (Agpat5, Q9D1E8); 1-acyl-sn-glycerol-3-phosphate acyltransferase epsilon (Agpat5, Q8CGN6); Phosphatidate cytidylyltransferase 2 (Cds2, Q99L43); Phosphatidate cytidylyltransferase 2 (Cds2, Q6NSU1); CDP-diacylglycerol--glycerol-3-phosphate 3-phosphatidyltransferase, mitochondrial (Pgs1, Q8BHF7); CDP-diacylglycerol--glycerol-3-phosphate 3-phosphatidyltransferase, mitochondrial (Pgs1, Q8R4R7); Phosphatidylglycerophosphatase and protein-tyrosine phosphatase 1 (Ptpmt1, Q66GT5); Phosphatidylglycerophosphatase and protein-tyrosine phosphatase 1 (Ptpmt1, Q9D622); Glycerol-3-phosphate acyltransferase; Cardiolipin synthase

Genes in the diagram:
Gpam, Crls1

Metabolites:
Coenzyme A; Cytidine monophosphate; Cytidine triphosphate; Dihydroxyacetone phosphate; Glycerol 3-phosphate; Hydrogen Ion; Isotetradecanoyl-CoA; LysoPA(i-14:0/0:0); NAD; NADH; PG(16:0/16:0); Phosphate; Pyrophosphate; Water